model_modified (SysBioChalmers/EnzymeConstrained_humanModels): Glycerophospholipid metabolism
Organism: Homo sapiens
94 reactions and 73 genes.

1. HMR_0448, EC 2.7.1.30
   ATP + glycerol => ADP + H+ + sn-glycerol-3-phosphate  (mitochondria)
   Genes: GK5 or GK
   Evidence: PMID 6316940

2. HMR_0579, EC 2.3.1.15
   acyl-CoA-CL pool + sn-glycerol-3-phosphate => 1-acylglycerol-3P-CL pool + CoA  (mitochondria)
   Genes: GPAM or GPAT3 or GPAT4 or GPAT2
   Evidence: PMID 12573444, 17170135, 17389595

3. HMR_0580, EC 2.3.1.51
   1-acylglycerol-3P-CL pool + acyl-CoA-CL pool => CoA + phosphatidate-CL pool  (mitochondria)
   Genes: ABHD5 or AGPAT5 or AGPAT3 or AGPAT2 or MBOAT1 or LCLAT1 or AGPAT1
   Evidence: PMID 16620771

4. HMR_0581, EC 2.7.7.41
   CTP + H+ + phosphatidate-CL pool => CDP-diacylglycerol-CL pool + PPi  (mitochondria)
   Genes: CDS2 or CDS1
   Evidence: PMID 1330695, 9115637

5. CDP-Diacylglycerol-Glycerol-3-Phosphate 3-Phosphatidyltransferase (HMR_0582), EC 2.7.8.5
   CDP-diacylglycerol-CL pool + sn-glycerol-3-phosphate => CMP + PGP-CL pool  (mitochondria)
   Genes: PGS1
   Evidence: PMID 10799718, 12531542, 566612

6. HMR_0584, EC 3.1.3.27
   H2O + PGP-CL pool => PG-CL pool + Pi  (mitochondria)
   Evidence: PMID 10799718, 12531542, 566612

7. CDP-Diacylglycerol:Phosphatidylglycerol 3-Phosphatidyltransferase (HMR_0586), EC 2.7.8.-
   CDP-diacylglycerol-CL pool + PG-CL pool => CL pool + CMP  (mitochondria)
   Genes: CRLS1
   Evidence: PMID 10799718, 12531542, 1550861, 566612, 7833797

8. HMR_0450, EC 2.7.1.30
   ATP + glycerol => ADP + H+ + sn-glycerol-3-phosphate  (cytosol)
   Genes: GK5 or GK
   Evidence: PMID 15845384, 6316940

9. HMR_0483, EC 1.1.5.3
   sn-glycerol-3-phosphate [cytosol] + ubiquinone [mitochondria] => DHAP [cytosol] + ubiquinol [mitochondria]
   Genes: GPD2
   Evidence: PMID 11955283, 2115809, 2923620, 3338458, 340460, 8401296, 8549872, 8579375, 9171333, 9244403, 9559543

10. HMR_0478, EC 1.1.1.94
   DHAP + H+ + NADPH => NADP+ + sn-glycerol-3-phosphate  (cytosol)
   Genes: GPD1
   Evidence: PMID 16460752

11. HMR_0482, EC 1.1.5.3
   FAD + sn-glycerol-3-phosphate => DHAP + FADH2  (cytosol)
   Genes: GPD2

12. HMR_0479, EC 1.1.1.8
   DHAP + H+ + NADH => NAD+ + sn-glycerol-3-phosphate  (cytosol)
   Genes: GPD1L or GPD1
   Evidence: PMID 17045662, 7772607

13. Phosphatidyl-CMP: Glycerophosphate Phosphatidyltransferase (PGPPT), EC 2.7.8.11
   CDP-diacylglycerol-LD-PI pool + sn-glycerol-3-phosphate => CMP + H+ + PGP-CL pool  (cytosol)
   Genes: PGS1
   Evidence: PMID 10799718

14. Phosphatidylglycerol Phosphate Phosphatase (Homo Sapiens) (PGPP_hs), EC 3.1.3.27
   H2O + PGP-CL pool => Pi + PG-CL pool  (cytosol)
   Genes: PTPMT1
   Evidence: PMID 10799718

15. Cardiolipin Synthase (Homo Sapiens) (CLS_hs), EC 2.3.1.21
   CDP-diacylglycerol-LD-PI pool + PG-CL pool => CL pool + CMP + H+  (cytosol)
   Genes: CRLS1
   Evidence: PMID 10799718

16. HMR_0481, EC 1.1.1.8
   DHAP + H+ + NADH => NAD+ + sn-glycerol-3-phosphate  (peroxisome)
   Genes: GPD1L or GPD1
   Evidence: PMID 17045662, 7772607

17. HMR_0589, EC 2.3.1.51
   1-acylglycerol-3P-LD-PC pool + acyl-CoA-LD-PC pool => CoA + phosphatidate-LD-PC pool  (cytosol)
   Genes: ABHD5 or AGPAT5 or AGPAT3 or AGPAT2 or MBOAT1 or LCLAT1 or AGPAT1
   Evidence: PMID 16620771

18. Phosphatidate Phosphatase (HMR_0597), EC 3.1.3.4
   H2O + phosphatidate-LD-PC pool => 1,2-diacylglycerol-LD-PC pool + Pi  (cytosol)
   Genes: LPIN2 or PLPPR2 or LPIN1 or PLPP2 or PLPP5 or PLPP3
   Evidence: PMID 8403799, 9370313

19. Diacylglycerol Cholinephosphotransferase (HMR_0625), EC 2.7.8.2
   1,2-diacylglycerol-LD-PC pool + CDP-choline + H+ => CMP + PC-LD pool  (cytosol)
   Genes: CHPT1 or CEPT1
   Evidence: PMID 3029085, 6295501

20. HMR_0623, EC 2.7.8.29
   PC-LD pool + serine => choline + PS-LD pool  (cytosol)
   Genes: PTDSS1
   Evidence: PMID 10718344, 10600531

21. HMR_0636, EC 2.7.1.32
   ATP + choline => ADP + H+ + phosphocholine  (cytosol)
   Genes: CHKB or CHKA
   Evidence: PMID 11964179, 1618328, 199433, 9370318

22. HMR_0638, EC 2.7.7.15
   CTP + H+ + phosphocholine => CDP-choline + PPi  (cytosol)
   Genes: PCYT1A
   Evidence: PMID 10480912, 2557076, 8385107, 9593753

23. HMR_0468, EC 2.7.8.2
   1,2-diacylglycerol-bile-PC pool + CDP-choline + H+ => bile-PC pool + CMP  (cytosol)
   Genes: CHPT1 or CEPT1
   Evidence: PMID 3029085, 6295501

24. HMR_0627, EC 4.1.1.65
   H+ + PS-LD pool => CO2 + PE-LD pool  (cytosol)
   Genes: PISD

25. HMR_0622, EC 2.7.8.29
   PE-LD pool + serine => ethanolamine + PS-LD pool  (cytosol)
   Genes: PTDSS2
   Evidence: PMID 15052332

26. HMR_0648, EC 2.7.1.82
   ATP + ethanolamine => ADP + ethanolamine-phosphate + H+  (cytosol)
   Genes: CHKB or CHKA or ETNK1
   Evidence: PMID 216713, 9370318

27. HMR_0651, EC 2.7.7.14
   CTP + ethanolamine-phosphate + H+ => CDP-ethanolamine + PPi  (cytosol)
   Genes: PCYT2
   Evidence: PMID 8385107

28. Ethanolaminephosphotransferase (HMR_0614), EC 2.7.8.1
   1,2-diacylglycerol-LD-PE pool + CDP-ethanolamine => CMP + PE-LD pool  (cytosol)
   Genes: CEPT1 or SELENOI
   Evidence: PMID 17132865

29. Phospholipase D (HMR_0642), EC 3.1.4.4
   H2O + PE-LD pool => ethanolamine + phosphatidate-LD-PE pool  (cytosol)
   Genes: PLD3 or PLD2 or PLD4
   Evidence: PMID 1869526

30. Phosphatidate Phosphatase (HMR_0598), EC 3.1.3.4
   H2O + phosphatidate-LD-PE pool => 1,2-diacylglycerol-LD-PE pool + Pi  (cytosol)
   Genes: LPIN2 or PLPPR2 or LPIN1 or PLPP2 or PLPP5 or PLPP3
   Evidence: PMID 8403799, 9370313

31. HMR_0643, EC 3.1.1.4
   H2O + PE-LD pool => 1-acyl-PE pool + fatty acid-LD-PE pool  (cytosol)
   Genes: PLA2G4A or PLA2G12A or PLA2G4D or JMJD7-PLA2G4B or PLAAT3 or PLA2G6 or PLA2G4B

32. HMR_0644, EC 2.3.1.23
   1-acyl-PE pool + acyl-CoA-LD-PE pool => CoA + PE-LD pool  (cytosol)
   Genes: LPCAT2 or LPCAT3 or LPCAT1 or LPCAT4

33. S-Adenosyl-L-Methionine:Phosphatidylethanolamine N-Methyltransferase (HMR_0653), EC 2.1.1.17
   PE-LD pool + SAM => PE-NME-LD pool + SAH  (cytosol)
   Genes: PEMT

34. S-Adenosyl-L-Methionine:Phosphatidyl-N-Methylethanolamine N-Methyltransferase (HMR_0654), EC 2.1.1.17
   PE-NME-LD pool + SAM => H+ + PPE-NME2-LD pool + SAH  (cytosol)
   Genes: PEMT
   Evidence: PMID 12431977

35. S-Adenosyl-L-Methionine:Phosphatidyl-N-Dimethylethanolamine N-Methyltransferase (HMR_0657), EC 2.1.1.17
   H+ + PPE-NME2-LD pool + SAM => PC-LD pool + SAH  (cytosol)
   Genes: PEMT
   Evidence: PMID 12431977

36. Phospholipase D (HMR_0629), EC 3.1.4.4
   H2O + PC-LD pool => choline + phosphatidate-LD-PC pool  (cytosol)
   Genes: PLD3 or PLD2 or PLD4 or PLD6
   Evidence: PMID 10425394, 10818442, 1869526

37. HMR_0630, EC 3.1.1.4
   H2O + PC-LD pool => 2-lysolecithin pool + fatty acid-LD-PC pool  (cytosol)
   Genes: PLA2G4A or PLA2G12A or PLA2G4D or JMJD7-PLA2G4B or PLAAT3 or PLA2G6 or PLA2G4B
   Evidence: PMID 11275266, 14744027, 7356635

38. HMR_0632, EC 2.3.1.23
   2-lysolecithin pool + acyl-CoA-LD-PC pool => CoA + PC-LD pool  (cytosol)
   Genes: LPCAT2 or LPCAT3 or LPCAT1 or LPCAT4

39. Phosphatidylcholine:Sterol O-Acyltransferase (HMR_0634), EC 2.3.1.43
   cholesterol + PC-LD pool => 2-lysolecithin pool + cholesterol-ester pool  (cytosol)
   Genes: LCAT
   Evidence: PMID 4335615, 4340992, 9829992

40. HMR_0633, EC 3.1.1.5
   2-lysolecithin pool + H2O => fatty acid-LD-PC pool + sn-glycerol-3-PC  (cytosol)
   Genes: LYPLA2 or PNPLA6 or PLA2G15 or PLA2G4A or LYPLA1 or PNPLA7 or PNPLA8 or CLCF1

41. HMR_0635, EC 3.1.4.2
   H2O + sn-glycerol-3-PC => choline + H+ + sn-glycerol-3-phosphate  (cytosol)
   Genes: GPCPD1

42. Glycerophosphocholine Phosphodiesterase (GPDDACHOL), EC 3.1.4.2
   H2O + sn-glycerol-3-PC => choline + H+ + Glycerol 2-Phosphate  (cytosol)
   Genes: GPCPD1
   Evidence: PMID 182119, 3829393

43. Lysophospholipase (LPASE)
   2-lysolecithin pool + H2O => H+ + sn-glycerol-3-PC + R Total  (cytosol)
   Genes: PLA2G4A
   Evidence: PMID 9430701

44. HMR_0645, EC 3.1.1.5
   1-acyl-PE pool + H+ + H2O => fatty acid-LD-PE pool + sn-glycerol-3-PE  (cytosol)
   Genes: LYPLA2 or PNPLA6 or PLA2G15 or PLA2G4A or LYPLA1 or PNPLA7 or PNPLA8 or CLCF1

45. HMR_0646, EC 3.1.4.2
   H2O + sn-glycerol-3-PE => ethanolamine + H+ + sn-glycerol-3-phosphate  (cytosol)
   Genes: GPCPD1

46. HMR_0615, EC 2.7.8.1
   1,2-diacylglycerol-LD-PS pool + CDP-ethanolamine => CMP + H+ + PE-PS-LD pool  (cytosol)
   Genes: CEPT1 or SELENOI
   Evidence: PMID 17132865

47. HMR_0616, EC 4.1.1.65
   CO2 + PE-PS-LD pool => PS-LD pool  (cytosol)
   Genes: PISD
   Evidence: PMID 15052332, 6859873, 9211308

48. HMR_0660, EC 3.1.4.4
   H2O + PS-LD pool => phosphatidate-LD-PS pool + serine  (cytosol)
   Genes: PLD3 or PLD2 or PLD4
   Evidence: PMID 11182251

49. HMR_0599, EC 3.1.3.4
   H2O + phosphatidate-LD-PS pool => 1,2-diacylglycerol-LD-PS pool + Pi  (cytosol)
   Genes: LPIN2 or PLPPR2 or LPIN1 or PLPP2 or PLPP5 or PLPP3
   Evidence: PMID 8403799, 9370313

50. HMR_0590, EC 2.3.1.51
   1-acylglycerol-3P-LD-PE pool + acyl-CoA-LD-PE pool => CoA + phosphatidate-LD-PE pool  (cytosol)
   Genes: ABHD5 or AGPAT5 or AGPAT3 or AGPAT2 or MBOAT1 or LCLAT1 or AGPAT1
   Evidence: PMID 16620771

51. HMR_0591, EC 2.3.1.51
   1-acylglycerol-3P-LD-PS pool + acyl-CoA-LD-PS pool => CoA + phosphatidate-LD-PS pool  (cytosol)
   Genes: ABHD5 or AGPAT5 or AGPAT3 or AGPAT2 or MBOAT1 or LCLAT1 or AGPAT1
   Evidence: PMID 16620771

52. HMR_0592, EC 2.3.1.51
   1-acylglycerol-3P-LD-PI pool + acyl-CoA-LD-PI pool => CoA + phosphatidate-LD-PI pool  (cytosol)
   Genes: ABHD5 or AGPAT5 or AGPAT3 or AGPAT2 or MBOAT1 or LCLAT1 or AGPAT1
   Evidence: PMID 16620771

53. HMR_0600, EC 3.1.3.4
   H2O + phosphatidate-LD-PI pool => 1,2-diacylglycerol-LD-PI pool + Pi  (cytosol)
   Genes: LPIN2 or PLPPR2 or LPIN1 or PLPP2 or PLPP5 or PLPP3
   Evidence: PMID 8403799, 9370313

54. HMR_0607, EC 2.7.7.41
   CDP-diacylglycerol-LD-PI pool + PPi <=> CTP + phosphatidate-LD-PI pool  (cytosol)
   Genes: CDS2 or CDS1
   Evidence: PMID 1330695, 9370329

55. 1-Acylglycerol-3-Phosphate O-Acyltransferase (HMR_0593), EC 2.3.1.51
   1-acylglycerol-3P-LD-SM pool + acyl-CoA-LD-SM pool => CoA + phosphatidate-LD-SM pool  (cytosol)
   Genes: ABHD5 or AGPAT5 or AGPAT3 or AGPAT2 or MBOAT1 or LCLAT1 or AGPAT1
   Evidence: PMID 16620771

56. Phosphatidate Phosphatase (HMR_0601), EC 3.1.3.4
   H2O + phosphatidate-LD-SM pool => 1,2-diacylglycerol-LD-SM pool + Pi  (cytosol)
   Genes: LPIN2 or PLPPR2 or LPIN1 or PLPP2 or PLPP5 or PLPP3
   Evidence: PMID 8403799, 9370313

57. HMR_0594, EC 2.3.1.51
   1-acylglycerol-3P-bile-PC pool + acyl-CoA-bile-PC pool => CoA + phosphatidate-bile-PC pool  (cytosol)
   Genes: ABHD5 or AGPAT5 or AGPAT3 or AGPAT2 or MBOAT1 or LCLAT1 or AGPAT1
   Evidence: PMID 16620771

58. HMR_0602, EC 3.1.3.4
   H2O + phosphatidate-bile-PC pool => 1,2-diacylglycerol-bile-PC pool + Pi  (cytosol)
   Genes: LPIN2 or PLPPR2 or LPIN1 or PLPP2 or PLPP5 or PLPP3
   Evidence: PMID 15258914, 17463059

59. HMR_0610, EC 2.7.8.11
   CDP-diacylglycerol-LD-PI pool + inositol => CMP + H+ + PI pool  (cytosol)
   Genes: CDIPT
   Evidence: PMID 9370331

60. Formation of 1-Palmitoylglycerophosphoinositol by Phospholipase A2 (PAILPALM_HSPLA2), EC 3.1.1.4
   H2O + PI pool => H+ + R Total 2 Position + 1-Palmitoylglycerophosphoinositol  (cytosol)
   Genes: PLA2G4A or PLA2G12A or PLA2G6 or PLA2G4B
   Evidence: PMID 1464738

61. Formation of 1-Arachidonoylglycerophosphoinositol by Phospholipase A2 (PAILAR_HSPLA2), EC 3.1.1.4
   H2O + PI pool => H+ + R Total 2 Position + 1-Arachidonoylglycerophosphoinositol  (cytosol)
   Genes: PLA2G4A or PLA2G12A or PLA2G6 or PLA2G4B
   Evidence: PMID 1464738

62. HMR_0613, EC 2.7.8.11
   CDP-diacylglycerol-LD-PI pool + inositol => CMP + H+ + PI pool  (endoplasmic reticulum)
   Genes: CDIPT
   Evidence: PMID 9370331

63. Acetylcholinesterase (HMR_0641), EC 3.1.1.7, 3.1.1.8
   acetylcholine + H2O => acetate + choline + H+  (cytosol)
   Genes: BCHE

64. HMR_7591, EC 1.1.1.2
   1-acylglycerol-3P-LD-TG1 pool + NADP+ <=> acylglycerone-phosphate + H+ + NADPH  (cytosol)
   Genes: AKR1A1
   Evidence: PMID 7669785

65. HMR_7594, EC 2.5.1.26
   acylglycerone-phosphate + hexadecanol => alkyl-glycerone-3-phosphate + palmitate  (peroxisome)
   Genes: AGPS

66. HMR_7597
   alkyl-glycerone-3-phosphate + fatty acid-LD-TG2 pool => 2-acyl-1-alkyl-sn-glycero-3-phosphate + H2O  (cytosol)

67. HMR_7601, EC 1.14.99.19
   1-alkyl-2-acylglycerophosphoethanolamine + H+ + NADPH + O2 => 2 H2O + NADP+ + O-1-alk-1-enyl-2-acyl-sn-glycero-3-phosphoethanolamine  (cytosol)

68. ATP:Glycerone Phosphotransferase (HMR_7755), EC 2.7.1.29
   ATP + glycerone => ADP + DHAP + H+  (extracellular)
   Genes: TKFC

69. HMR_8421, EC 3.1.1.7, 3.1.1.8
   acetylcholine + H2O => acetate + choline + H+  (extracellular)
   Genes: BCHE

70. HMR_8523, EC 3.1.4.4
   H2O + PC-LD pool => choline + phosphatidate-LD-PC pool  (Golgi apparatus)
   Genes: PLD3 or PLD2 or PLD4

71. Diacylglycerol Phosphate Kinase (Homo Sapiens) (DAGKn_hs), EC 2.7.1.107
   1,2-diacylglycerol-LD-TAG pool + ATP <=> ADP + H+ + phosphatidate-LD-TAG pool  (nucleus)
   Genes: DGKZ

72. Phosphatidylethanolamine N-Methyltransferase (PETOHMr_hs), EC 2.1.1.17
   PE-LD pool + 3 SAM => 3 H+ + PC-LD pool + 3 SAH  (endoplasmic reticulum)
   Genes: PEMT
   Evidence: PMID 9989271

73. HMR_8525, EC 3.1.4.4
   H2O + PC-LD pool => choline + phosphatidate-LD-PC pool  (endoplasmic reticulum)
   Genes: PLD3 or PLD2 or PLD4

74. Phosphatidylserine Decarboxylase (PSDm_hs), EC 4.1.1.65
   H+ + PS-LD pool => CO2 + PE-LD pool  (mitochondria)
   Genes: PISD
   Evidence: PMID 15052331, 9370338

75. Phosphatidylethanolamine N-Methyltransferase (PETOHMm_hs), EC 2.1.1.17
   PE-LD pool + 3 SAM => 3 H+ + 3 SAH + PC-LD pool  (mitochondria)
   Genes: PEMT
   Evidence: PMID 9989271

76. Alcohol Dehydrogenase (NADP+) (RE2977C), EC 1.1.1.2
   alkyl-glycerone-3-phosphate + H+ + NADPH => NADP+ + 1-Alkyl-Sn-Glycerol 3-Phosphate  (cytosol)
   Genes: AKR1A1
   Evidence: PMID 3615425

77. Formation of O-Arachidonoyl Ethanolamine (ARACHETH), EC 3.1.2.2
   H2O + 1-Arachidonoyl-Sn-Glycero-3-Phosphoethanolamine => H+ + phosphatidate-LD-TAG pool + O-Arachidonoyl Ethanolamine  (extracellular)
   Genes: PLD2
   Evidence: PMID 19126434

78. Formation of C12:0-Ethanolamide (DIDECAETH)
   H2O + 1-Didecanoylglycerophosphoethanolamine (C12:0 Pe) => phosphatidate-LD-TAG pool + C12:0-Ethanolamide, Didecanoyl Ethanolamide  (extracellular)
   Genes: PLD2
   Evidence: PMID 19126434

79. Formation of Dihomo-Gamma-Linolenoyl Ethanolamide (DIHOLINETH)
   H2O + 1-Dihomo-Linolenoylglycerophosphoethanolamine (20:3, Delta 8, 11, 14) => phosphatidate-LD-TAG pool + Dihomo-Gamma-Linolenoyl Ethanolamide  (extracellular)
   Genes: PLD2
   Evidence: PMID 19126434

80. Formation of Docosahexaenoyl Ethanolamide (DOCOHEXETHc)
   H2O + 1-Docosahexenoylglyceroethanolamine (Delta 4, 7, 10, 13, 16, 19), Lpe (22:6) => phosphatidate-LD-TAG pool + Docosahexaenoyl Ethanolamide  (extracellular)
   Genes: PLD2
   Evidence: PMID 19126434

81. Formation of Docosatetraenoyl Ethanolamide (22:4, Delta 7, 10, 13, 16) (DOCTETETH)
   H2O + 1-Docosatetraenoyglycerophosphoethanolamine (22:4, Delta 7, 10, 13, 16) => phosphatidate-LD-TAG pool + Docosatetraenoyl Ethanolamide (22:4, Delta 7, 10, 13, 16)  (extracellular)
   Genes: PLD2
   Evidence: PMID 19126434

82. Formation of Heptadecanoyl Thanolamide (C17:0) (HEPDECETH)
   H2O + 1-Pentadecanoylglycerophosphoethanolamine (C15:0 Pe) => phosphatidate-LD-TAG pool + Heptadecanoyl Thanolamide (C17:0)  (extracellular)
   Genes: PLD2
   Evidence: PMID 19126434

83. Formation of C16:1-Ethanolamide (HEXDECEETH)
   H2O + 1-Hexadecenoylglycerophosphoethanolamine (C16:1 Pe, Delta 9) => phosphatidate-LD-TAG pool + Hexadecenoyl Ethanolamide, C16:1-Ethanolamide (Delta 9)  (extracellular)
   Genes: PLD2
   Evidence: PMID 19126434

84. Formation of Oleoyl Ethanolamide (OLEETH)
   H2O + 1-Oleoylglycerophosphoethanolamine (Delta 9) => phosphatidate-LD-TAG pool + Oleoyl Ethanolamide  (extracellular)
   Genes: PLD2
   Evidence: PMID 19126434

85. Formation of Linoleoyl Ethanolamide (PELINETH)
   H2O + 1-Linoleoylglycerophosphoethanolamine (Delta 9,12) => phosphatidate-LD-TAG pool + Linoleoyl Ethanolamide  (extracellular)
   Genes: PLD2
   Evidence: PMID 19126434

86. Formation of Pentadecanoyl Thanolamide (C15:0) (PENDECAETH)
   H2O + 1-Pentadecanoylglycerophosphoethanolamine (C15:0 Pe) => phosphatidate-LD-TAG pool + Pentadecanoyl Thanolamide (C15:0)  (extracellular)
   Genes: PLD2
   Evidence: PMID 19126434

87. Formation of Palmitoylethanolamide (PEPALM)
   H2O + 1-Palmitoylglycerophosphoethanolamine => phosphatidate-LD-TAG pool + Palmitoylethanolamide  (extracellular)
   Genes: PLD2
   Evidence: PMID 19126434

88. Formation of Stearoyl Ethanolamide (STEETH)
   H2O + 1-Stearoylglycerophosphoethanolamine => phosphatidate-LD-TAG pool + Stearoyl Ethanolamide  (extracellular)
   Genes: PLD2
   Evidence: PMID 19126434

89. Formation of C14:0-Ethanolamide (TETDECAETH)
   H2O + 1-Didecanoylglycerophosphoethanolamine (C12:0 Pe) => phosphatidate-LD-TAG pool + C14:0-Ethanolamide, Tetradecanoyl Ethanolamide  (extracellular)
   Genes: PLD2
   Evidence: PMID 19126434

90. Formation of C13:0-Ethanolamide (TRIDECETH)
   H2O + 1-Tridecanoylglycerophosphoethanolamine (C13:0 Pe) => phosphatidate-LD-TAG pool + Tridecanoyl Thanolamide (C13:0)  (extracellular)
   Genes: PLD2
   Evidence: PMID 19126434

91. HMR_7611, EC 3.1.1.47
   2-acetyl-1-alkyl-sn-glycero-3-phosphocholine + H2O => 1-organyl-2-lyso-sn-glycero-3-phosphocholine + acetate + H+  (cytosol)
   Genes: PAFAH1B1 or PAFAH1B3 or PAFAH2 or PAFAH1B2

92. HMR_7613, EC 2.3.1.67
   1-organyl-2-lyso-sn-glycero-3-phosphocholine + acetyl-CoA => 2-acetyl-1-alkyl-sn-glycero-3-phosphocholine + CoA  (cytosol)
   Genes: LPCAT2 or LPCAT1

93. HMR_8518, EC 3.1.1.47
   2-acetyl-1-alkyl-sn-glycero-3-phosphocholine + H2O => 1-alkyl-2-lysoglycerol-3-phosphocholine + acetate + H+  (cytosol)
   Genes: PAFAH1B1 or PAFAH1B3 or PAFAH2 or PAFAH1B2

94. HMR_8521
   1-alkyl-2-lysoglycerol-3-phosphocholine + acetyl-CoA => 2-acetyl-1-alkyl-sn-glycero-3-phosphocholine + CoA  (cytosol)
   Genes: LPCAT2 or LPCAT1 or LPCAT4

Genes: GK5, GK, CHPT1, CEPT1, GPD1, GPD1L, GPD2, GPAM, GPAT3, GPAT4, GPAT2, ABHD5, AGPAT5, AGPAT3, AGPAT2, MBOAT1, LCLAT1, AGPAT1, CDS2, CDS1, PGS1, CRLS1, LPIN2, PLPPR2, LPIN1, PLPP2, PLPP5, PLPP3, CDIPT, SELENOI, PISD, PTDSS2, PTDSS1, PLD3, PLD2, PLD4, PLD6, PLA2G4A, PLA2G12A, PLA2G4D, JMJD7-PLA2G4B, PLAAT3, PLA2G6, PLA2G4B, LPCAT2, LPCAT3, LPCAT1, LPCAT4, LYPLA2, PNPLA6, PLA2G15, LYPLA1, PNPLA7, PNPLA8, CLCF1, LCAT, GPCPD1, CHKB, CHKA, PCYT1A, BCHE, ETNK1, PCYT2, PEMT, AKR1A1, AGPS, PAFAH1B1, PAFAH1B3, PAFAH2, PAFAH1B2, TKFC, DGKZ, PTPMT1